One subsystem of GCF_000203855.3_ASM20385v3_genomic (zimmmermann-kogadeeva-group/GEMsembler), a genome-scale metabolic model of an organism or community that the file does not name: 6 reactions and 1 gene.

reaction | equation | compartment | EC | gene rule | PMID
Dodecanoyl-[acyl-carrier-protein] hydrolase | H2O + Dodecanoyl-ACP -> H+ + ACP + ddca | cytosol | 3.1.2.21 | NC_004567.2_2990655_2988649 | -
fatty-acyl-ACP hydrolase | H2O + Decanoyl-ACP -> H+ + ACP + Decanoate | cytosol | 3.1.2.14 | - | -
fatty-acyl-ACP hydrolase | H2O + Myristoyl-ACP -> H+ + ACP + Myristic acid | cytosol | 3.1.2.14 | - | -
fatty-acyl-ACP hydrolase | H2O + Octanoyl-ACP -> H+ + ACP + octanoate | cytosol | 3.1.2.14 | - | -
fatty-acyl-ACP hydrolase | H2O + Octadecanoyl-ACP -> H+ + ACP + ocdca | cytosol | 3.1.2.14 | - | -
RXN-9548 | H2O + Stearoyl-[acyl-carrier protein] -> H+ + ACP + ocdca | cytosol | 3.1.2.14 | - | -

Subsystem: palmitoleate biosynthesis II (plants and bacteria)